Nonribosomal peptide structures - Bacillus subtilis subsp. natto BEST195
KEGG pathway bso01054
Organism: Bacillus subtilis subsp. natto BEST195 (Prokaryotes > Bacteria > Bacilli > Bacillus)
Projected from a reference pathway through KEGG orthologs, so not all of it need apply to this organism.
Class: Metabolism > Metabolism of terpenoids and polyketides

Genes:
BSNT_06684: hypothetical protein [K15654]
BSNT_06685: hypothetical protein [K15655]
srfAC (BSNT_06686): surfactin synthetase [K15656]
BSNT_08422: hypothetical protein [K15667]
